One subsystem of Skeletal Muscle ['T3(81459)'] (ACabbia/tissueModels-distance), a genome-scale metabolic model of an organism or community that the file does not name: 60 reactions and 10 genes.
The model file names no subsystems; reactions are grouped by the subsystem or pathway that their identifiers have in BiGG, VMH, KEGG or MetaCyc, so a group may be only a fragment of its pathway.

1. alpha-fucosidase, lysosomal
   H2O + keratan sulfate I => L-fucose + keratan sulfate I, degradation product 1  (lysosome)
   Genes: HGNC:4006

2. glycosylasparaginase, lysosomal
   H2O + keratan sulfate I, degradation product 1 => protein-linked asparagine residue (N-glycosylation site) + keratan sulfate I, degradation product 2  (lysosome)
   Genes: HGNC:318

3. endo-beta-N-acetylglucosaminidase, lysosomal
   H2O + keratan sulfate I, degradation product 2 => aldehydo-N-acetyl-D-glucosamine + keratan sulfate I, degradation product 3  (lysosome)

4. sialidase, lysosomal
   H2O + keratan sulfate I, degradation product 3 => N-acetylneuraminate + keratan sulfate I, degradation product 4  (lysosome)
   Genes: HGNC:4122 and HGNC:4298 and HGNC:7758 and HGNC:9251

5. galactose-6-sulfate sulfatase, lysosomal
   H2O + keratan sulfate I, degradation product 4 <=> H+ + keratan sulfate I, degradation product 5 + sulfate  (lysosome)
   Genes: HGNC:4122 and HGNC:4298 and HGNC:7758 and HGNC:9251

6. beta-galactosidase, lysosomal
   2 H2O + keratan sulfate I, degradation product 5 => 2 D-galactose + keratan sulfate I, degradation product 6  (lysosome)
   Genes: (HGNC:4122 and HGNC:4298 and HGNC:7758 and HGNC:9251) or (HGNC:4298 and HGNC:9251)

7. N-acetylglucosamine-6-sulfatase, lysosomal
   H2O + keratan sulfate I, degradation product 6 <=> H+ + keratan sulfate I, degradation product 7 + sulfate  (lysosome)
   Genes: HGNC:4422

8. beta-N-acetylhexosaminidase, lysosomal
   2 H2O + keratan sulfate I, degradation product 7 => 2 aldehydo-N-acetyl-D-glucosamine + keratan sulfate I, degradation product 8  (lysosome)
   Genes: (HGNC:4878 and HGNC:4879) or HGNC:4878 or HGNC:4879

9. beta-galactosidase, lysosomal
   H2O + keratan sulfate I, degradation product 8 => D-galactose + keratan sulfate I, degradation product 9  (lysosome)
   Genes: (HGNC:4122 and HGNC:4298 and HGNC:7758 and HGNC:9251) or (HGNC:4298 and HGNC:9251)

10. N-acetylglucosamine-6-sulfatase, lysosomal
   H2O + keratan sulfate I, degradation product 9 <=> H+ + keratan sulfate I, degradation product 10 + sulfate  (lysosome)
   Genes: HGNC:4422

11. beta-N-acetylhexosaminidase, lysosomal
   H2O + keratan sulfate I, degradation product 10 => aldehydo-N-acetyl-D-glucosamine + keratan sulfate I, degradation product 11  (lysosome)
   Genes: (HGNC:4878 and HGNC:4879) or HGNC:4878 or HGNC:4879

12. beta-galactosidase, lysosomal
   H2O + keratan sulfate I, degradation product 11 => D-galactose + keratan sulfate I, degradation product 12  (lysosome)
   Genes: (HGNC:4122 and HGNC:4298 and HGNC:7758 and HGNC:9251) or (HGNC:4298 and HGNC:9251)

13. N-acetylglucosamine-6-sulfatase, lysosomal
   H2O + keratan sulfate I, degradation product 12 <=> H+ + keratan sulfate I, degradation product 13 + sulfate  (lysosome)
   Genes: HGNC:4422

14. beta-N-acetylhexosaminidase, lysosomal
   H2O + keratan sulfate I, degradation product 13 => aldehydo-N-acetyl-D-glucosamine + keratan sulfate I, degradation product 14  (lysosome)
   Genes: (HGNC:4878 and HGNC:4879) or HGNC:4878 or HGNC:4879

15. beta-galactosidase, lysosomal
   H2O + keratan sulfate I, degradation product 14 => D-galactose + keratan sulfate I, degradation product 15  (lysosome)
   Genes: (HGNC:4122 and HGNC:4298 and HGNC:7758 and HGNC:9251) or (HGNC:4298 and HGNC:9251)

16. N-acetylglucosamine-6-sulfatase, lysosomal
   H2O + keratan sulfate I, degradation product 15 <=> H+ + keratan sulfate I, degradation product 16 + sulfate  (lysosome)
   Genes: HGNC:4422

17. beta-N-acetylhexosaminidase, lysosomal
   H2O + keratan sulfate I, degradation product 16 => aldehydo-N-acetyl-D-glucosamine + keratan sulfate I, degradation product 17  (lysosome)
   Genes: (HGNC:4878 and HGNC:4879) or HGNC:4878 or HGNC:4879

18. beta-galactosidase, lysosomal
   H2O + keratan sulfate I, degradation product 17 => D-galactose + keratan sulfate I, degradation product 18  (lysosome)
   Genes: (HGNC:4122 and HGNC:4298 and HGNC:7758 and HGNC:9251) or (HGNC:4298 and HGNC:9251)

19. N-acetylglucosamine-6-sulfatase, lysosomal
   H2O + keratan sulfate I, degradation product 18 <=> H+ + keratan sulfate I, degradation product 19 + sulfate  (lysosome)
   Genes: HGNC:4422

20. beta-N-acetylhexosaminidase, lysosomal
   H2O + keratan sulfate I, degradation product 19 => aldehydo-N-acetyl-D-glucosamine + keratan sulfate I, degradation product 20  (lysosome)
   Genes: (HGNC:4878 and HGNC:4879) or HGNC:4878 or HGNC:4879

21. beta-galactosidase, lysosomal
   H2O + keratan sulfate I, degradation product 20 => D-galactose + keratan sulfate I, degradation product 21  (lysosome)
   Genes: (HGNC:4122 and HGNC:4298 and HGNC:7758 and HGNC:9251) or (HGNC:4298 and HGNC:9251)

22. N-acetylglucosamine-6-sulfatase, lysosomal
   H2O + keratan sulfate I, degradation product 21 <=> H+ + keratan sulfate I, degradation product 22 + sulfate  (lysosome)
   Genes: HGNC:4422

23. beta-N-acetylhexosaminidase, lysosomal
   H2O + keratan sulfate I, degradation product 22 => aldehydo-N-acetyl-D-glucosamine + keratan sulfate I, degradation product 23  (lysosome)
   Genes: (HGNC:4878 and HGNC:4879) or HGNC:4878 or HGNC:4879

24. beta-galactosidase, lysosomal
   H2O + keratan sulfate I, degradation product 23 => D-galactose + keratan sulfate I, degradation product 24  (lysosome)
   Genes: (HGNC:4122 and HGNC:4298 and HGNC:7758 and HGNC:9251) or (HGNC:4298 and HGNC:9251)

25. N-acetylglucosamine-6-sulfatase, lysosomal
   H2O + keratan sulfate I, degradation product 24 <=> H+ + keratan sulfate I, degradation product 25 + sulfate  (lysosome)
   Genes: HGNC:4422

26. beta-N-acetylhexosaminidase, lysosomal
   H2O + keratan sulfate I, degradation product 25 => aldehydo-N-acetyl-D-glucosamine + keratan sulfate I, degradation product 26  (lysosome)
   Genes: (HGNC:4878 and HGNC:4879) or HGNC:4878 or HGNC:4879

27. beta-galactosidase, lysosomal
   H2O + keratan sulfate I, degradation product 26 => D-galactose + keratan sulfate I, degradation product 27  (lysosome)
   Genes: (HGNC:4122 and HGNC:4298 and HGNC:7758 and HGNC:9251) or (HGNC:4298 and HGNC:9251)

28. N-acetylglucosamine-6-sulfatase, lysosomal
   H2O + keratan sulfate I, degradation product 27 <=> H+ + keratan sulfate I, degradation product 28 + sulfate  (lysosome)
   Genes: HGNC:4422

29. beta-N-acetylhexosaminidase, lysosomal
   H2O + keratan sulfate I, degradation product 28 => aldehydo-N-acetyl-D-glucosamine + keratan sulfate I, degradation product 29  (lysosome)
   Genes: (HGNC:4878 and HGNC:4879) or HGNC:4878 or HGNC:4879

30. beta-galactosidase, lysosomal
   H2O + keratan sulfate I, degradation product 29 => D-galactose + keratan sulfate I, degradation product 30  (lysosome)
   Genes: (HGNC:4122 and HGNC:4298 and HGNC:7758 and HGNC:9251) or (HGNC:4298 and HGNC:9251)

31. N-acetylglucosamine-6-sulfatase, lysosomal
   H2O + keratan sulfate I, degradation product 30 <=> H+ + keratan sulfate I, degradation product 31 + sulfate  (lysosome)
   Genes: HGNC:4422

32. beta-N-acetylhexosaminidase, lysosomal
   H2O + keratan sulfate I, degradation product 31 => aldehydo-N-acetyl-D-glucosamine + keratan sulfate I, degradation product 32  (lysosome)
   Genes: (HGNC:4878 and HGNC:4879) or HGNC:4878 or HGNC:4879

33. beta-galactosidase, lysosomal
   H2O + keratan sulfate I, degradation product 32 => D-galactose + keratan sulfate I, degradation product 33  (lysosome)
   Genes: (HGNC:4122 and HGNC:4298 and HGNC:7758 and HGNC:9251) or (HGNC:4298 and HGNC:9251)

34. N-acetylglucosamine-6-sulfatase, lysosomal
   H2O + keratan sulfate I, degradation product 33 <=> H+ + keratan sulfate I, degradation product 34 + sulfate  (lysosome)
   Genes: HGNC:4422

35. beta-N-acetylhexosaminidase, lysosomal
   H2O + keratan sulfate I, degradation product 34 => aldehydo-N-acetyl-D-glucosamine + keratan sulfate I, degradation product 35  (lysosome)
   Genes: (HGNC:4878 and HGNC:4879) or HGNC:4878 or HGNC:4879

36. beta-galactosidase, lysosomal
   H2O + keratan sulfate I, degradation product 35 => D-galactose + keratan sulfate I, degradation product 36  (lysosome)
   Genes: (HGNC:4122 and HGNC:4298 and HGNC:7758 and HGNC:9251) or (HGNC:4298 and HGNC:9251)

37. N-acetylglucosamine-6-sulfatase, lysosomal
   H2O + keratan sulfate I, degradation product 36 <=> H+ + keratan sulfate I, degradation product 37 + sulfate  (lysosome)
   Genes: HGNC:4422

38. beta-N-acetylhexosaminidase, lysosomal
   H2O + keratan sulfate I, degradation product 37 => aldehydo-N-acetyl-D-glucosamine + keratan sulfate I, degradation product 38  (lysosome)
   Genes: (HGNC:4878 and HGNC:4879) or HGNC:4878 or HGNC:4879

39. beta-galactosidase, lysosomal
   H2O + keratan sulfate I, degradation product 38 => D-galactose + keratan sulfate I, degradation product 39  (lysosome)
   Genes: (HGNC:4122 and HGNC:4298 and HGNC:7758 and HGNC:9251) or (HGNC:4298 and HGNC:9251)

40. beta-N-acetylhexosaminidase, lysosomal
   H2O + keratan sulfate I, degradation product 39 => aldehydo-N-acetyl-D-glucosamine + keratan sulfate I, degradation product 40  (lysosome)
   Genes: (HGNC:4878 and HGNC:4879) or HGNC:4878 or HGNC:4879

41. beta-galactosidase, lysosomal
   H2O + keratan sulfate I, degradation product 40 => D-galactose + keratan sulfate I, degradation product 41  (lysosome)
   Genes: (HGNC:4122 and HGNC:4298 and HGNC:7758 and HGNC:9251) or (HGNC:4298 and HGNC:9251)

42. beta-N-acetylhexosaminidase, lysosomal
   H2O + keratan sulfate I, degradation product 41 => aldehydo-N-acetyl-D-glucosamine + (alpha-D-mannosyl)2-beta-D-mannosyl-N-acetylglucosamine  (lysosome)
   Genes: (HGNC:4878 and HGNC:4879) or HGNC:4878 or HGNC:4879

43. galactose-6-sulfate sulfatase, lysosomal
   H2O + keratan sulfate II (core 2-linked), degradation product 1 <=> H+ + keratan sulfate II (core 2-linked), degradation product 2 + sulfate  (lysosome)
   Genes: HGNC:4122 and HGNC:4298 and HGNC:7758 and HGNC:9251

44. beta-galactosidase, lysosomal
   2 H2O + keratan sulfate II (core 2-linked), degradation product 2 => 2 D-galactose + keratan sulfate II (core 2-linked), degradation product 3  (lysosome)
   Genes: (HGNC:4122 and HGNC:4298 and HGNC:7758 and HGNC:9251) or (HGNC:4298 and HGNC:9251)

45. N-acetylglucosamine-6-sulfatase, lysosomal
   H2O + keratan sulfate II (core 2-linked), degradation product 3 <=> H+ + keratan sulfate II (core 2-linked), degradation product 4 + sulfate  (lysosome)
   Genes: HGNC:4422

46. beta-N-acetylhexosaminidase, lysosomal
   H2O + keratan sulfate II (core 2-linked), degradation product 4 => aldehydo-N-acetyl-D-glucosamine + keratan sulfate II (core 2-linked), degradation product 5  (lysosome)
   Genes: (HGNC:4878 and HGNC:4879) or HGNC:4878 or HGNC:4879

47. beta-galactosidase, lysosomal
   H2O + keratan sulfate II (core 2-linked), degradation product 5 => D-galactose + keratan sulfate II (core 2-linked), degradation product 6  (lysosome)
   Genes: (HGNC:4122 and HGNC:4298 and HGNC:7758 and HGNC:9251) or (HGNC:4298 and HGNC:9251)

48. N-acetylglucosamine-6-sulfatase, lysosomal
   H2O + keratan sulfate II (core 2-linked), degradation product 6 <=> H+ + keratan sulfate II (core 2-linked), degradation product 7 + sulfate  (lysosome)
   Genes: HGNC:4422

49. beta-N-acetylhexosaminidase, lysosomal
   H2O + keratan sulfate II (core 2-linked), degradation product 7 => aldehydo-N-acetyl-D-glucosamine + keratan sulfate II (core 2-linked), degradation product 8  (lysosome)
   Genes: (HGNC:4878 and HGNC:4879) or HGNC:4878 or HGNC:4879

50. beta-galactosidase, lysosomal
   H2O + keratan sulfate II (core 2-linked), degradation product 8 => D-galactose + keratan sulfate II (core 2-linked), degradation product 9  (lysosome)
   Genes: (HGNC:4122 and HGNC:4298 and HGNC:7758 and HGNC:9251) or (HGNC:4298 and HGNC:9251)

51. beta-N-acetylhexosaminidase, lysosomal
   H2O + keratan sulfate II (core 2-linked), degradation product 9 => aldehydo-N-acetyl-D-glucosamine + F1alpha  (lysosome)
   Genes: (HGNC:4878 and HGNC:4879) or HGNC:4878 or HGNC:4879

52. beta-galactosidase, lysosomal
   F1alpha + H2O => Core 6 + D-galactose  (lysosome)
   Genes: (HGNC:4122 and HGNC:4298 and HGNC:7758 and HGNC:9251) or (HGNC:4298 and HGNC:9251)

53. N-acetylglucosaminidase, lysosomal
   Core 6 + H2O => Tn antigen + aldehydo-N-acetyl-D-glucosamine  (lysosome)

54. N-acetylgalactosaminidase, alpha-
   0.2 Tn antigen + H+ + UDP(3-) => protein-linked serine or threonine residue (O-glycosylation site) + UDP-N-acetyl-D-galactosamine(2-)  (lysosome)
   Genes: HGNC:7631

55. galactose-6-sulfate sulfatase, lysosomal
   H2O + keratan sulfate II (core 4-linked), degradation product 1 <=> H+ + keratan sulfate II (core 4-linked), degradation product 2 + sulfate  (lysosome)
   Genes: HGNC:4122 and HGNC:4298 and HGNC:7758 and HGNC:9251

56. beta-galactosidase, lysosomal
   2 H2O + keratan sulfate II (core 4-linked), degradation product 2 => 2 D-galactose + keratan sulfate II (core 4-linked), degradation product 3  (lysosome)
   Genes: (HGNC:4122 and HGNC:4298 and HGNC:7758 and HGNC:9251) or (HGNC:4298 and HGNC:9251)

57. N-acetylglucosamine-6-sulfatase, lysosomal
   H2O + keratan sulfate II (core 4-linked), degradation product 3 <=> H+ + keratan sulfate II (core 4-linked), degradation product 4 + sulfate  (lysosome)
   Genes: HGNC:4422

58. beta-N-acetylhexosaminidase, lysosomal
   2 H2O + keratan sulfate II (core 4-linked), degradation product 4 => 2 aldehydo-N-acetyl-D-glucosamine + keratan sulfate II (core 2-linked), degradation product 5  (lysosome)
   Genes: (HGNC:4878 and HGNC:4879) or HGNC:4878 or HGNC:4879

59. sialidase, lysosomal
   H2O + keratan sulfate II (core 2-linked) => N-acetylneuraminate + keratan sulfate II (core 2-linked), degradation product 1  (lysosome)
   Genes: HGNC:4122 and HGNC:4298 and HGNC:7758 and HGNC:9251

60. sialidase, lysosomal
   H2O + keratan sulfate II (core 4-linked) => N-acetylneuraminate + keratan sulfate II (core 4-linked), degradation product 1  (lysosome)
   Genes: HGNC:4122 and HGNC:4298 and HGNC:7758 and HGNC:9251

Subsystem: Keratan sulfate degradation